Pentose phosphate pathway in Pantoea sp. A4
Subsystem of Pantoea_sp_A4 (RamanLab/Metabolic-Modelling-of-the-ISS-Microbiome), a genome-scale metabolic model of Pantoea sp. A4. It holds 5 reactions.
The model file names no subsystems; reactions are grouped by the subsystem or pathway that their identifiers have in BiGG, VMH, KEGG or MetaCyc, so a group may be only a fragment of its pathway.

reaction | equation | compartment | EC | gene rule | PMID
rxn01116_c0: D-Ribulose-5-phosphate 3-epimerase | D-Xylulose5-phosphate → D-Ribulose5-phosphate | cytosol | 5.1.3.1 | - | -
rxn00777_c0: D-ribose-5-phosphate aldose-ketose-isomerase | D-Ribulose5-phosphate → ribose-5-phosphate | cytosol | 5.3.1.6 | - | -
rxn01200_c0: Sedoheptulose-7-phosphate:D-glyceraldehyde-3-phosphate glycolaldehyde transferase | ribose-5-phosphate + D-Xylulose5-phosphate → Glyceraldehyde3-phosphate + Sedoheptulose7-phosphate | cytosol | 2.2.1.1 | - | -
rxn01333_c0: sedoheptulose-7-phosphate:D-glyceraldehyde-3-phosphate glyceronetransferase | D-Erythrose4-phosphate + D-fructose-6-phosphate → Sedoheptulose7-phosphate + Glyceraldehyde3-phosphate | cytosol | 2.2.1.2 | - | -
rxn00770_c0: ATP:D-ribose-5-phosphate diphosphotransferase | PRPP + H+ + AMP → ATP + ribose-5-phosphate | cytosol | 2.7.6.1 | - | -